AGORA2 Staphylococcus aureus M1064: Cell wall biosynthesis
Organism: Staphylococcus aureus M1064
74 reactions and 32 genes.

1. CDP-glycerol polyglycerophosphate glycerophosphotransferase
   N-Acetyl-beta-D-mannosaminyl-1,4-N-acetyl-D- glucosaminyldiphosphoundecaprenol + 45 CDPglycerol ⇌ 45 CMP + 45 proton + Prenol-45n teichoic acid  (cytosol)
   Genes: U5K_RS09750 and unknown gene
   MetaNetX MNXR28650

2. D-alanine-polyphosphoribitol ligase
   45 D-alanine + 45 ATP + Prenol-45n teichoic acid → 45 AMP + 45 Water + 45 Diphosphate + Prenol-45n teichoic acid-alanine substituted  (cytosol)
   Genes: U5K_RS10970 and U5K_RS10975 and U5K_RS10980 and U5K_RS10965
   MetaNetX MNXR28649

3. Teichoic acid D-alanine substituted export
   Peptidoglycan polymer (n-1 subunits) + Prenol-45n teichoic acid-alanine substituted ⇌ glycerol teichoic acid (n=45), linked, D-ala substituted + Undecaprenyl phosphate  (cytosol)
   Genes: (U5K_RS16855 or U5K_RS09740) and (U5K_RS16850 or U5K_RS09745)
   MetaNetX MNXR28654

4. UDP-N-acetylglucosamine:undecaprenylphosphate N-acetylglucosamine -1-phosphate transferase, EC 2.7.8.33
   UDP-N-acetyl-alpha-D-glucosamine(2-) + Undecaprenyl phosphate → UMP + Undecaprenyl diphospho N-acetyl-glucosamine  (cytosol)
   Genes: U5K_RS10330
   MetaNetX MNXR81467

5. Minor teichoic acid synthesis (n=30)
   Water + 30 UDP-N-acetyl-D-galactosamine(2-) + 30 UDPglucose ⇌ minor teichoic acid (acetylgalactosamine glucose phosphate, n=30) + 30 UDP + 30 UMP  (cytosol)
   MetaNetX MNXR84311

6. teichuronic acid n=45 unlinked GalNAc-GlcA repeated
   45 UDP-N-acetyl-D-galactosamine(2-) + 45 UDP-D-glucuronate ⇌ 45 proton + teichuronic acid (GlcA + GalNac, 45 repeating unit) + 45 UDP + 45 UMP  (cytosol)
   Genes: unknown genes and U5K_RS06890 and unknown genes
   MetaNetX MNXR67395

7. phospho-N-acetylmuramoyl-pentapeptide-transferase (gamma-glutamate), EC 2.7.8.13
   UDP-N-acetylmuramoyl-L-alanyl-gamma-D-glutamyl-L-lysyl-D-alanyl-D-alanine + Undecaprenyl phosphate → Undecaprenyl-diphospho-N-acetylmuramoyl-L-alanyl-gamma-D-glutamyl-L-lysyl-D-alanyl-D-alanine + UMP  (cytosol)
   Genes: U5K_RS12610
   MetaNetX MNXR55822

8. UDP-N-acetylglucosamine-N-acetylmuramyl-(pentapeptide)pyrophosphoryl-undecaprenol N-acetylglucosamine transferase, EC 2.4.1.227
   Undecaprenyl-diphospho-N-acetylmuramoyl-L-alanyl-gamma-D-glutamyl-L-lysyl-D-alanyl-D-alanine + UDP-N-acetyl-alpha-D-glucosamine(2-) → proton + Undecaprenyl-diphospho-N-acetylmuramoyl-(N-acetylglucosamine)-L-alanyl-gamma-D-glutamyl-L-lysyl-D-alanyl-D-alanine + UDP  (cytosol)
   Genes: U5K_RS13995
   MetaNetX MNXR55984

9. glutamine synthetase (uaaGgla), EC 6.3.1.2
   ATP + Ammonium + Undecaprenyl-diphospho-N-acetylmuramoyl-(N-acetylglucosamine)-L-alanyl-gamma-D-glutamyl-L-lysyl-D-alanyl-D-alanine → ADP + proton + hydrogenphosphate + Undecaprenyl-diphospho-N-acetylmuramoyl-(N-acetylglucosamine)-L-alanyl-D-isoglutaminyl-L-lysyl-D-alanyl-D-alanine  (cytosol)
   Genes: U5K_RS13270
   MetaNetX MNXR83020

10. phospho-N-acetylmuramoyl-pentapeptide-transferase (meso-2,6-diaminopimelate), EC 2.7.8.13
   Undecaprenyl phosphate + UDP-N-acetylmuramoyl-L-alanyl-D-glutamyl-meso-2,6-diaminopimeloyl-D-alanyl-D-alanine → Undecaprenyl-diphospho-N-acetylmuramoyl-L-alanyl-D-glutamyl-meso-2,6-diaminopimeloyl-D-alanyl-D-alanine + UMP  (cytosol)
   Genes: U5K_RS12610
   MetaNetX MNXR4101

11. UDP-N-acetylglucosamine-N-acetylmuramyl-(pentapeptide)pyrophosphoryl-undecaprenol N-acetylglucosamine transferase, EC 2.4.1.227
   UDP-N-acetyl-alpha-D-glucosamine(2-) + Undecaprenyl-diphospho-N-acetylmuramoyl-L-alanyl-D-glutamyl-meso-2,6-diaminopimeloyl-D-alanyl-D-alanine → proton + Undecaprenyl-diphospho-N-acetylmuramoyl-(N-acetylglucosamine)-L-ala-D-glu-meso-2,6-diaminopimeloyl-D-ala-D-ala + UDP  (cytosol)
   Genes: U5K_RS13995
   MetaNetX MNXR55985

12. glutamine synthetase (uaagmda), EC 6.3.1.2
   ATP + Ammonium + Undecaprenyl-diphospho-N-acetylmuramoyl-(N-acetylglucosamine)-L-ala-D-glu-meso-2,6-diaminopimeloyl-D-ala-D-ala → ADP + proton + hydrogenphosphate + Undecaprenyl-diphospho-N-acetylmuramoyl-(N-acetylglucosamine)-L-alanyl-D-glutaminyl-meso-2,6-diaminopimeloyl-D-alanyl-D-alanine  (cytosol)
   Genes: U5K_RS13270
   MetaNetX MNXR83021

13. Peptidoglycan subunit synthesis
   Peptidoglycan polymer (n-1 subunits) + proton + Undecaprenyl-diphospho-N-acetylmuramoyl-(N-acetylglucosamine)-L-ala-D-glu-meso-2,6-diaminopimeloyl-D-ala-D-ala → Peptidoglycan polymer (n subunits) + Carbon dioxide + Undecaprenyl diphosphate  (cytosol)
   Genes: U5K_RS14170 or U5K_RS15920
   MetaNetX MNXR67415

14. undecaprenyl-diphosphatase, EC 3.6.1.27
   Water + Undecaprenyl diphosphate → proton + hydrogenphosphate + Undecaprenyl phosphate  (cytosol)
   Genes: U5K_RS09985
   MetaNetX MNXR55989

15. Teichoic acid glucose substituted export
   Peptidoglycan polymer (n-1 subunits) + Prenol-45n teichoic acid-glucose substituted ⇌ glycerol teichoic acid (n=45), linked, glucose substituted + Undecaprenyl phosphate  (cytosol)
   Genes: (U5K_RS16850 or U5K_RS09745) and (U5K_RS16855 or U5K_RS09740)
   MetaNetX MNXR28653

16. Teichoic acid unsubstituted export
   Peptidoglycan polymer (n-1 subunits) + Prenol-45n teichoic acid ⇌ glycerol teichoic acid (n=45), linked, unsubstituted + Undecaprenyl phosphate  (cytosol)
   Genes: (U5K_RS09740 or U5K_RS16855) and (U5K_RS16850 or U5K_RS09745)
   MetaNetX MNXR28652

17. Polyglycerol-phosphate alpha-glucosyltransferase
   Prenol-45n teichoic acid + 45 UDPglucose ⇌ 45 proton + Prenol-45n teichoic acid-glucose substituted + 45 UDP  (cytosol)
   Genes: U5K_RS09330 or U5K_RS09325 or U5K_RS11505
   MetaNetX MNXR80491

18. glucosamine-1-phosphate N-acetyltransferase, EC 2.3.1.157
   Acetyl-CoA + D-Glucosamine 1-phosphate → N-Acetyl-D-glucosamine 1-phosphate + Coenzyme A + proton  (cytosol)
   Genes: 1158465.3.1025_5_4.peg
   MetaNetX MNXR2417

19. glutamine synthetase (uaaAgld), EC 6.3.1.2
   ATP + Ammonium + Undecaprenyl-diphospho-N-acetylmuramoyl-(N-acetylglucosamine)-L-alanyl-D-glutamyl-L-lysyl-D-alanyl-D-alanine → ADP + proton + hydrogenphosphate + Undecaprenyl-diphospho-N-acetylmuramoyl-(N-acetylglucosamine)-L-alanyl-D-glutaminyl-L-lysyl-D-alanyl-D-alanine  (cytosol)
   Genes: U5K_RS13270
   MetaNetX MNXR83019

20. Hexadecanoyl(palmitoyl)-glycerol-3-phosphate O-acyltransferase
   Glycerol 3-phosphate + fa6coa,Iso-C16:0 CoA Isohexadecanoyl-CoA ⇌ 1-hexadecanoyl-sn-glycerol 3-phosphate + Coenzyme A  (cytosol)
   Genes: U5K_RS13640 and U5K_RS12845
   MetaNetX MNXR80496

21. isoheptadecanoyl-UDP-glucosyltransferase (monoglucosyl)
   1,2-Diisoheptadecanoyl-sn-glycerol + UDPglucose ⇌ proton + Monoglucosyl-1,2 diisoheptadecanoylglycerol + UDP  (cytosol)
   Genes: U5K_RS11385
   MetaNetX MNXR80528

22. isoheptadecanoyl-UDP-glucosyltransferase (diglucosyl)
   Monoglucosyl-1,2 diisoheptadecanoylglycerol + UDPglucose ⇌ Diglucosyl-1,2 diisoheptadecanoylglycerol + proton + UDP  (cytosol)
   Genes: U5K_RS11385
   MetaNetX MNXR80519

23. isoheptadecanoyl-lipoteichoic acid synthesis (n=24), linked, unsubstituted, EC 2.7.8.12
   24 CDPglycerol + Diglucosyl-1,2 diisoheptadecanoylglycerol ⇌ 24 CMP + 24 proton + Isoheptadecanoyllipoteichoic acid (n=24), linked, unsubstituted  (cytosol)
   MetaNetX MNXR28749

24. Isoheptadecanoyl-lipoteichoic acid synthesis n=24 linked glucose substituted
   Isoheptadecanoyllipoteichoic acid (n=24), linked, unsubstituted + 24 UDPglucose ⇌ 24 proton + Isoheptadecanoyllipoteichoic acid (n=24), linked, glucose substituted + 24 UDP  (cytosol)
   Genes: U5K_RS11505 or U5K_RS09330 or U5K_RS09325
   MetaNetX MNXR80537

25. Isoheptadecanoyl-lipoteichoic acid synthesis n=24 unlinked D-alanine substituted
   24 D-alanine + 24 ATP + Isoheptadecanoyllipoteichoic acid (n=24), linked, unsubstituted → 24 AMP + 24 Water + Isoheptadecanoyllipoteichoic acid (n=24), linked, D-alanine substituted + 24 Diphosphate  (cytosol)
   Genes: U5K_RS10980
   MetaNetX MNXR28776

26. isoheptadecanoyl-lipoteichoic acid synthesis (n=24), linked, N-acetylglucosamine substituted, EC 2.7.8.-
   Isoheptadecanoyllipoteichoic acid (n=24), linked, unsubstituted + 24 UDP-N-acetyl-alpha-D-glucosamine(2-) ⇌ 24 proton + Isoheptadecanoyllipoteichoic acid (n=24), linked, N-acetyl-D-glucosamine + 24 UDP  (cytosol)
   Genes: U5K_RS10330
   MetaNetX MNXR67457

27. isopentadecanoyl-UDP-glucosyltransferase (monoglucosyl)
   1,2-Diisopentadecanoyl-sn-glycerol + UDPglucose ⇌ proton + Monoglucosyl-1,2 diisopentadecanoylglycerol + UDP  (cytosol)
   Genes: U5K_RS11385
   MetaNetX MNXR80531

28. isopentadecanoyl-UDP-glucosyltransferase (diglucosyl)
   Monoglucosyl-1,2 diisopentadecanoylglycerol + UDPglucose ⇌ Diglucosyl-1,2 diisopentadecanoylglycerol + proton + UDP  (cytosol)
   Genes: U5K_RS11385
   MetaNetX MNXR80522

29. isotetradecanoyl-UDP-glucosyltransferase (monoglucosyl)
   1,2-Diisotetradecanoyl-sn-glycerol + UDPglucose ⇌ proton + Monoglucosyl-1,2 diisotetradecanoylglycerol + UDP  (cytosol)
   Genes: U5K_RS11385
   MetaNetX MNXR80530

30. isotetradecanoyl-UDP-glucosyltransferase (diglucosyl)
   Monoglucosyl-1,2 diisotetradecanoylglycerol + UDPglucose ⇌ Diglucosyl-1,2 diisotetradecanoylglycerol + proton + UDP  (cytosol)
   Genes: U5K_RS11385
   MetaNetX MNXR80521

31. isohexadecanoyl-UDP-glucosyltransferase (monoglucosyl)
   1,2-Diisohexadecanoyl-sn-glycerol + UDPglucose ⇌ proton + Monoglucosyl-1,2 diisohexadecanoylglycerol + UDP  (cytosol)
   Genes: U5K_RS11385
   MetaNetX MNXR80533

32. isohexadecanoyl-UDP-glucosyltransferase (diglucosyl)
   Monoglucosyl-1,2 diisohexadecanoylglycerol + UDPglucose ⇌ Diglucosyl-1,2 diisohexadecanoylglycerol + proton + UDP  (cytosol)
   Genes: U5K_RS11385
   MetaNetX MNXR80524

33. Myristoyl-UDP-glucosyltransferase monoglucosyl
   1,2-Diacyl-sn-glycerol (ditetradecanoyl, n-C14:0) + UDPglucose ⇌ proton + Monoglucosyl-1,2 dimyristoylglycerol + UDP  (cytosol)
   Genes: U5K_RS11385
   MetaNetX MNXR80526

34. Myristoyl-UDP-glucosyltransferase diglucosyl
   Monoglucosyl-1,2 dimyristoylglycerol + UDPglucose ⇌ Diglucosyl-1,2 dimyristoylglycerol + proton + UDP  (cytosol)
   Genes: U5K_RS11385
   MetaNetX MNXR80517

35. phosphoglucosamine mutase, EC 5.4.2.10
   D-Glucosamine 1-phosphate ⇌ D-Glucosamine 6-phosphate  (cytosol)
   Genes: 1158465.3.2769_3.peg or 1158465.3.333_3.peg
   MetaNetX MNXR4183

36. Palmitoyl-UDP-glucosyltransferase monoglucosyl
   1,2-Diacyl-sn-glycerol (dihexadecanoyl, n-C16:0) + UDPglucose ⇌ proton + Monoglucosyl-1,2 dipalmitoylglycerol + UDP  (cytosol)
   Genes: U5K_RS11385
   MetaNetX MNXR80525

37. Palmitoyl-UDP-glucosyltransferase diglucosyl
   Monoglucosyl-1,2 dipalmitoylglycerol + UDPglucose ⇌ Diglucosyl-1,2 dipalmitoylglycerol + proton + UDP  (cytosol)
   Genes: U5K_RS11385
   MetaNetX MNXR80516

38. Stearoyl-glycerol-3-phosphate O-acyltransferase
   Glycerol 3-phosphate + Stearoyl-CoA (n-C18:0CoA) → 1-octadecanoyl-sn-glycerol 3-phosphate + Coenzyme A  (cytosol)
   Genes: U5K_RS12845 and U5K_RS13640
   MetaNetX MNXR92341

39. Stearoyl-UDP-glucosyltransferase monoglucosyl
   1,2-Diacyl-sn-glycerol (dioctadecanoyl, n-C18:0) + UDPglucose → proton + Monoglucosyl-1,2 distearoylglycerol + UDP  (cytosol)
   Genes: U5K_RS11385
   MetaNetX MNXR94335

40. Stearoyl-UDP-glucosyltransferase diglucosyl
   Monoglucosyl-1,2 distearoylglycerol + UDPglucose → Diglucosyl-1,2 distearoylglycerol + proton + UDP  (cytosol)
   Genes: U5K_RS11385
   MetaNetX MNXR80518

41. stearoyl-lipoteichoic acid synthesis (n=24), linked, unsubstituted, EC 2.7.8.12
   24 CDPglycerol + Diglucosyl-1,2 distearoylglycerol ⇌ 24 CMP + 24 proton + Stearoyllipoteichoic acid (n=24), linked, unsubstituted  (cytosol)
   MetaNetX MNXR28748

42. Stearoyl-lipoteichoic acsd synthesis n=24 linked glucose substituted
   Stearoyllipoteichoic acid (n=24), linked, unsubstituted + 24 UDPglucose ⇌ 24 proton + Stearoyllipoteichoic acid (n=24), linked, glucose substituted + 24 UDP  (cytosol)
   Genes: U5K_RS11505 or U5K_RS09325 or U5K_RS09330
   MetaNetX MNXR80536

43. Stearoyl-lipoteichoic acid synthesis n=24 unlinked D-alanine substituted
   24 D-alanine + 24 ATP + Stearoyllipoteichoic acid (n=24), linked, unsubstituted → 24 AMP + 24 Water + 24 Diphosphate + Stearoyllipoteichoic acid (n=24), linked, D-alanine substituted  (cytosol)
   Genes: U5K_RS10980
   MetaNetX MNXR28775

44. stearoyl-lipoteichoic acid synthesis (n=24), linked, N-acetylglucosamine substituted, EC 2.7.8.-
   Stearoyllipoteichoic acid (n=24), linked, unsubstituted + 24 UDP-N-acetyl-alpha-D-glucosamine(2-) ⇌ 24 proton + Stearoyllipoteichoic acid (n=24), linked, N-acetyl-D-glucosamine + 24 UDP  (cytosol)
   Genes: U5K_RS10330
   MetaNetX MNXR67456

45. Tetradecanoyl-CoA(myristoyl)-glycerol-3-phosphate O-acyltransferase
   Glycerol 3-phosphate + Tetradecanoyl-CoA (n-C14:0CoA) ⇌ 1-tetradecanoyl-sn-glycerol 3-phosphate + Coenzyme A  (cytosol)
   Genes: U5K_RS13640 and U5K_RS12845
   MetaNetX MNXR28660

46. anteisoheptadecanoyl-lipoteichoic acid synthesis (n=24), linked, unsubstituted, EC 2.7.8.12
   24 CDPglycerol + Diglucosyl-1,2 dianteisoheptadecanoylglycerol ⇌ Anteisoheptadecanoyllipoteichoic acid (n=24), linked, unsubstituted + 24 CMP + 24 proton  (cytosol)
   MetaNetX MNXR28750

47. Anteisoheptadecanoyl-lipoteichoic acid synthesis n=24 linked glucose substituted
   Anteisoheptadecanoyllipoteichoic acid (n=24), linked, unsubstituted + 24 UDPglucose ⇌ Anteisoheptadecanoyllipoteichoic acid (n=24), linked, glucose substituted + 24 proton + 24 UDP  (cytosol)
   Genes: U5K_RS11505 or U5K_RS09325 or U5K_RS09330
   MetaNetX MNXR80538

48. Anteisoheptadecanoyl-lipoteichoic acid synthesis n=24 unlinked D-alanine substituted
   Anteisoheptadecanoyllipoteichoic acid (n=24), linked, unsubstituted + 24 D-alanine + 24 ATP → Anteisoheptadecanoyllipoteichoic acid (n=24), linked, D-alanine substituted + 24 AMP + 24 Water + 24 Diphosphate  (cytosol)
   Genes: U5K_RS10980
   MetaNetX MNXR28777

49. anteisoheptadecanoyl-lipoteichoic acid synthesis (n=24), linked, N-acetylglucosamine substituted, EC 2.7.8.-
   Anteisoheptadecanoyllipoteichoic acid (n=24), linked, unsubstituted + 24 UDP-N-acetyl-alpha-D-glucosamine(2-) ⇌ Anteisoheptadecanoyllipoteichoic acid (n=24), linked, N-acetyl-D-glucosamine + 24 proton + 24 UDP  (cytosol)
   Genes: U5K_RS10330
   MetaNetX MNXR67458

50. Myristoyl-lipoteichoic acid synthesis n=24 linked glucose substituted
   Myristoyllipoteichoic acid (n=24), linked, unsubstituted + 24 UDPglucose ⇌ 24 proton + Myristoyllipoteichoic acid (n=24), linked, glucose substituted + 24 UDP  (cytosol)
   Genes: U5K_RS11505 or U5K_RS09330 or U5K_RS09325
   MetaNetX MNXR80535

51. Palmitoyl-lipoteichoic acid synthesis n=24 linked glucose substituted
   Palmitoyllipoteichoic acid (n=24), linked, unsubstituted + 24 UDPglucose ⇌ 24 proton + Palmitoyllipoteichoic acid (n=24), linked, glucose substituted + 24 UDP  (cytosol)
   Genes: U5K_RS11505 or U5K_RS09330 or U5K_RS09325
   MetaNetX MNXR80534

52. Anteisopentadecanoyl-lipoteichoic acid synthesis n=24 linked glucose substituted
   Anteisopentadecanoyllipoteichoic acid (n=24), linked, unsubstituted + 24 UDPglucose ⇌ Anteisopentadecanoyllipoteichoic acid (n=24), linked, glucose substituted + 24 proton + 24 UDP  (cytosol)
   Genes: U5K_RS09330 or U5K_RS09325 or U5K_RS11505
   MetaNetX MNXR80541

53. Isotetradecanoyl-lipoteichoic acid synthesis n=24 linked glucose substituted
   Isotetradecanoyllipoteichoic acid (n=24), linked, unsubstituted + 24 UDPglucose ⇌ 24 proton + Isotetradecanoyllipoteichoic acid (n=24), linked, glucose substituted + 24 UDP  (cytosol)
   Genes: U5K_RS11505 or U5K_RS09330 or U5K_RS09325
   MetaNetX MNXR80539

54. Isopentadecanoyl-lipoteichoic acid synthesis n=24 linked glucose substituted
   Isopentadecanoyllipoteichoic acid (n=24), linked, unsubstituted + 24 UDPglucose ⇌ 24 proton + Isopentadecanoyllipoteichoic acid (n=24), linked, glucose substituted + 24 UDP  (cytosol)
   Genes: U5K_RS11505 or U5K_RS09330 or U5K_RS09325
   MetaNetX MNXR80540

55. Isohexadecanoyl-lipoteichoic acid synthesis n=24 linked glucose substituted
   Isohexadecanoyllipoteichoic acid (n=24), linked, unsubstituted + 24 UDPglucose ⇌ 24 proton + Isohexadecanoyllipoteichoic acid (n=24), linked, glucose substituted + 24 UDP  (cytosol)
   Genes: U5K_RS11505 or U5K_RS09330 or U5K_RS09325
   MetaNetX MNXR80542

56. Myristoyl-lipoteichoic acid synthesis n=24 unlinked D-alanine substituted
   24 D-alanine + 24 ATP + Myristoyllipoteichoic acid (n=24), linked, unsubstituted → 24 AMP + 24 Water + Myristoyllipoteichoic acid (n=24), linked, D-alanine substituted + 24 Diphosphate  (cytosol)
   Genes: U5K_RS10980
   MetaNetX MNXR94336

57. Palmitoyl-lipoteichoic acid synthesis n=24 unlinked D-alanine substituted
   24 D-alanine + 24 ATP + Palmitoyllipoteichoic acid (n=24), linked, unsubstituted → 24 AMP + 24 Water + Palmitoyllipoteichoic acid (n=24), linked, D-alanine substituted + 24 Diphosphate  (cytosol)
   Genes: U5K_RS10980
   MetaNetX MNXR28773

58. Anteisopentadecanoyl-lipoteichoic acid synthesis n=24 unlinked D-alanine substituted
   Anteisopentadecanoyllipoteichoic acid (n=24), linked, unsubstituted + 24 D-alanine + 24 ATP → Anteisopentadecanoyllipoteichoic acid (n=24), linked, D-alanine substituted + 24 AMP + 24 Water + 24 Diphosphate  (cytosol)
   Genes: U5K_RS10980
   MetaNetX MNXR80543

59. Isotetradecanoyl-lipoteichoic acid synthesis n=24 unlinked D-alanine substituted
   24 D-alanine + 24 ATP + Isotetradecanoyllipoteichoic acid (n=24), linked, unsubstituted → 24 AMP + 24 Water + Isotetradecanoyllipoteichoic acid (n=24), linked, D-alanine substituted + 24 Diphosphate  (cytosol)
   Genes: U5K_RS10980
   MetaNetX MNXR28778

60. Isopentadecanoyl-lipoteichoic acid synthesis n=24 unlinked D-alanine substituted
   24 D-alanine + 24 ATP + Isopentadecanoyllipoteichoic acid (n=24), linked, unsubstituted → 24 AMP + 24 Water + Isopentadecanoyllipoteichoic acid (n=24), linked, D-alanine substituted + 24 Diphosphate  (cytosol)
   Genes: U5K_RS10980
   MetaNetX MNXR28779

61. Isohexadecanoyl-lipoteichoic acid synthesis n=24 unlinked D-alanine substituted
   24 D-alanine + 24 ATP + Isohexadecanoyllipoteichoic acid (n=24), linked, unsubstituted → 24 AMP + 24 Water + Isohexadecanoyllipoteichoic acid (n=24), linked, D-alanine substituted + 24 Diphosphate  (cytosol)
   Genes: U5K_RS10980
   MetaNetX MNXR28781

62. myristoyl-lipoteichoic acid synthesis (n=24), linked, N-acetylglucosamine substituted, EC 2.7.8.-
   Myristoyllipoteichoic acid (n=24), linked, unsubstituted + 24 UDP-N-acetyl-alpha-D-glucosamine(2-) ⇌ 24 proton + Myristoyllipoteichoic acid (n=24), linked, N-acetyl-D-glucosamine + 24 UDP  (cytosol)
   Genes: U5K_RS10330
   MetaNetX MNXR67455

63. palmitoyl-lipoteichoic acid synthesis (n=24), linked, N-acetylglucosamine substituted, EC 2.7.8.-
   Palmitoyllipoteichoic acid (n=24), linked, unsubstituted + 24 UDP-N-acetyl-alpha-D-glucosamine(2-) ⇌ 24 proton + Palmitoyllipoteichoic acid (n=24), linked, N-acetyl-D-glucosamine + 24 UDP  (cytosol)
   Genes: U5K_RS10330
   MetaNetX MNXR67454

64. anteisopentadecanoyl-lipoteichoic acid synthesis (n=24), linked, N-acetylglucosamine substituted, EC 2.7.8.-
   Anteisopentadecanoyllipoteichoic acid (n=24), linked, unsubstituted + 24 UDP-N-acetyl-alpha-D-glucosamine(2-) ⇌ Anteisopentadecanoyllipoteichoic acid (n=24), linked, N-acetyl-D-glucosamine + 24 proton + 24 UDP  (cytosol)
   Genes: U5K_RS10330
   MetaNetX MNXR67461

65. isotetradecanoyl-lipoteichoic acid synthesis (n=24), linked, N-acetylglucosamine substituted, EC 2.7.8.-
   Isotetradecanoyllipoteichoic acid (n=24), linked, unsubstituted + 24 UDP-N-acetyl-alpha-D-glucosamine(2-) ⇌ 24 proton + Isotetradecanoyllipoteichoic acid (n=24), linked, N-acetyl-D-glucosamine + 24 UDP  (cytosol)
   Genes: U5K_RS10330
   MetaNetX MNXR67459

66. isopentadecanoyl-lipoteichoic acid synthesis (n=24), linked, N-acetylglucosamine substituted, EC 2.7.8.-
   Isopentadecanoyllipoteichoic acid (n=24), linked, unsubstituted + 24 UDP-N-acetyl-alpha-D-glucosamine(2-) ⇌ 24 proton + Isopentadecanoyllipoteichoic acid (n=24), linked, N-acetyl-D-glucosamine + 24 UDP  (cytosol)
   Genes: U5K_RS10330
   MetaNetX MNXR67460

67. isohexadecanoyl-lipoteichoic acid synthesis (n=24), linked, N-acetylglucosamine substituted, EC 2.7.8.-
   Isohexadecanoyllipoteichoic acid (n=24), linked, unsubstituted + 24 UDP-N-acetyl-alpha-D-glucosamine(2-) ⇌ 24 proton + Isohexadecanoyllipoteichoic acid (n=24), linked, N-acetyl-D-glucosamine + 24 UDP  (cytosol)
   Genes: U5K_RS10330
   MetaNetX MNXR67462

68. UDP-N-acetylenolpyruvoylglucosamine reductase, EC 1.1.1.158
   proton + Nicotinamide adenine dinucleotide phosphate - reduced + UDP-N-acetyl-3-O-(1-carboxyvinyl)-D-glucosamine → Nicotinamide adenine dinucleotide phosphate + UDP-N-acetylmuramate  (cytosol)
   Genes: U5K_RS10285
   MetaNetX MNXR55988

69. UDP-N-acetylmuramoyl-L-alanine synthetase, EC 6.3.2.8
   L-alanine + ATP + UDP-N-acetylmuramate → ADP + proton + hydrogenphosphate + UDP-N-acetylmuramoyl-L-alanine  (cytosol)
   Genes: U5K_RS15990
   MetaNetX MNXR55986

70. UDP-N-acetylmuramoyl-L-alanyl-D-glutamate synthetase, EC 6.3.2.9
   ATP + D-Glutamate + UDP-N-acetylmuramoyl-L-alanine → ADP + proton + hydrogenphosphate + UDP-N-acetylmuramoyl-L-alanyl-D-glutamate  (cytosol)
   Genes: U5K_RS12615
   MetaNetX MNXR5205

71. UDP-N-acetylmuramoyl-L-alanyl-D-glutamyl-meso-2,6-diaminopimelate synthetase, EC 6.3.2.13
   meso-2,6-Diaminoheptanedioate + ATP + UDP-N-acetylmuramoyl-L-alanyl-D-glutamate → ADP + proton + hydrogenphosphate + UDP-N-acetylmuramoyl-L-alanyl-D-gamma-glutamyl-meso-2,6-diaminopimelate  (cytosol)
   MetaNetX MNXR5186

72. UDP-N-acetylmuramoyl-L-alanyl-D-glutamyl-meso-2,6-diaminopimeloyl-D-alanyl-D-alanine synthetase, EC 6.3.2.15
   D-Alanyl-D-alanine + ATP + UDP-N-acetylmuramoyl-L-alanyl-D-gamma-glutamyl-meso-2,6-diaminopimelate → ADP + proton + hydrogenphosphate + UDP-N-acetylmuramoyl-L-alanyl-D-glutamyl-meso-2,6-diaminopimeloyl-D-alanyl-D-alanine  (cytosol)
   MetaNetX MNXR5251

73. Undecaprenyl diphosphate synthase, EC 2.5.1.31
   Farnesyl diphosphate + 8 Isopentenyl diphosphate → 8 Diphosphate + Undecaprenyl diphosphate  (cytosol)
   Genes: U5K_RS13030
   MetaNetX MNXR55990

74. URFGTT, EC 2.1.1.-
   2-Octaprenyl-6-methoxy-1,4-benzoquinone + S-Adenosyl-L-methionine → 2-Octaprenyl-3-methyl-6-methoxy-1,4-benzoquinone + S-Adenosyl-L-homocysteine + proton  (cytosol)
   Genes: 1158465.3.2031_13.peg or 1158465.3.798_13.peg
   MetaNetX MNXR56039